One subsystem of Path2Models BMID000000141222, a genome-scale metabolic model of Geobacillus sp. (strain Y412MC61): 23 reactions and 37 genes.
The model assigns no subsystems; reactions are grouped by the KEGG pathway of their KEGG reaction, so a group may be only a fragment of its pathway. Arrows are two-way because the pipeline did not curate directions.

1. pyruvate:pyruvate acetaldehydetransferase (decarboxylating), EC 2.2.1.6, 4.1.3.18
   H(+) + 2 pyruvate <=> CO(2) + 2-acetyllactate  (intracellular)
   Genes: GYMC61_0855 or GYMC61_0856 or GYMC61_1252 or MetaCyc_GI3L_907_MONOMER or MetaCyc_GI3L_908_MONOMER

2. 2,3-Dihydroxy-3-methylbutanoate:NADP+ oxidoreductase (isomerizing), EC 1.1.1.86
   H(+) + 2-acetyllactate + NADPH <=> NADP(+) + 2,3-dihydroxy-3-methylbutanoate  (intracellular)
   Genes: GYMC61_0858 or MetaCyc_GI3L_910_MONOMER

3. 2,3-Dihydroxy-3-methylbutanoate hydro-lyase, EC 4.2.1.9
   2,3-dihydroxy-3-methylbutanoate <=> H2O + 3-methyl-2-oxobutanoate  (intracellular)
   Genes: GYMC61_2871 or MetaCyc_GI3L_2977_MONOMER

4. L-Valine:2-oxoglutarate aminotransferase, EC 2.6.1.42, 2.6.1.6
   3-methyl-2-oxobutanoate + L-glutamate <=> L-valine zwitterion + 2-oxoglutarate  (intracellular)
   Genes: GYMC61_0853 or GYMC61_0262 or MetaCyc_GI3L_905_MONOMER

5. 5,10-Methylenetetrahydrofolate:3-methyl-2-oxobutanoate hydroxymethyltransferase, EC 2.1.2.11
   (6R)-5,10-methylenetetrahydrofolate + H2O + 3-methyl-2-oxobutanoate <=> (6S)-5,6,7,8-tetrahydrofolate + 2-dehydropantoate  (intracellular)
   Genes: GYMC61_0501 or MetaCyc_GI3L_536_MONOMER

6. (R)-Pantoate:NADP+ 2-oxidoreductase, EC 1.1.1.169
   H(+) + NADPH + 2-dehydropantoate <=> NADP(+) + (R)-pantoate  (intracellular)
   Genes: GYMC61_1405 or GYMC61_1881 or MetaCyc_GI3L_1497_MONOMER or MetaCyc_GI3L_1974_MONOMER

7. 5,6-Dihydrouracil:NADP+ oxidoreductase, EC 1.3.1.1, 1.3.1.2
   H(+) + uracil + NADPH <=> NADP(+) + 5,6-dihydrouracil  (intracellular)
   Genes: MetaCyc_GI3L_2307_MONOMER

8. 5,6-Dihydrouracil amidohydrolase, EC 3.5.2.2
   H2O + 5,6-dihydrouracil <=> H(+) + N-carbamoyl-beta-alaninate  (intracellular)
   Genes: GYMC61_2214 or MetaCyc_GI3L_3700_MONOMER or MetaCyc_GI3L_3703_MONOMER

9. N-Carbamoyl-beta-alanine amidohydrolase, EC 3.5.1.6
   2 H(+) + H2O + N-carbamoyl-beta-alaninate <=> CO(2) + beta-alanine zwitterion + NH4(+)  (intracellular)
   Genes: MetaCyc_GI3L_2305_MONOMER

10. (R)-Pantoate:beta-alanine ligase (AMP-forming), EC 6.3.2.1
   H(+) + diphosphate(3-) + AMP + (R)-pantothenate <=> beta-alanine zwitterion + ATP + (R)-pantoate  (intracellular)
   Genes: GYMC61_0502 or MetaCyc_GI3L_537_MONOMER

11. L-aspartate 1-carboxy-lyase (beta-alanine-forming), EC 4.1.1.11, 4.1.1.15
   H(+) + L-aspartate(1-) <=> CO(2) + beta-alanine zwitterion  (intracellular)
   Genes: GYMC61_0503 or MetaCyc_GI3L_538_MONOMER

12. Pantothenate amidohydrolase, EC 3.5.1.22
   H2O + (R)-pantothenate <=> beta-alanine zwitterion + (R)-pantoate  (intracellular)
   Genes: GYMC61_0502

13. N-[(R)-4'-Phosphopantothenoyl]-L-cysteine carboxy-lyase, EC 4.1.1.36
   H(+) + N-[(R)-4-phosphonatopantothenoyl]-L-cysteinate <=> CO(2) + D-pantetheine 4'-phosphate  (intracellular)
   Genes: GYMC61_1950 or MetaCyc_GI3L_2043_MONOMER

14. ATP:pantothenate 4'-phosphotransferase, EC 2.7.1.33, 2.7.1.34
   H(+) + D-pantetheine 4'-phosphate + ADP <=> pantetheine + ATP  (intracellular)
   Genes: GYMC61_0063

15. ATP:pantetheine-4'-phosphate adenylyltransferase, EC 2.7.7.3
   H(+) + ATP + D-pantetheine 4'-phosphate <=> diphosphate(3-) + 3'-dephospho-CoA(2-)  (intracellular)
   Genes: GYMC61_1872 or MetaCyc_GI3L_1965_MONOMER

16. ATP:dephospho-CoA 3'-phosphotransferase, EC 2.7.1.24
   H(+) + CoA + ADP <=> ATP + 3'-dephospho-CoA(2-)  (intracellular)
   Genes: GYMC61_0789 or MetaCyc_GI3L_841_MONOMER

17. Dephospho-CoA nucleotidohydrolase, EC 3.6.1.9
   H2O + 3'-dephospho-CoA(2-) <=> 2 H(+) + AMP + D-pantetheine 4'-phosphate  (intracellular)
   Genes: GYMC61_1872

18. [Acyl-carrier-protein] 4'-pantetheine-phosphohydrolase, EC 3.1.4.14
   H2O + holo-[acyl-carrier protein] <=> apo-[acyl-carrier protein] + D-pantetheine 4'-phosphate  (intracellular)

19. CoA:apo-[acyl-carrier-protein] pantetheinephosphotransferase, EC 2.7.8.-, 2.7.8.7
   CoA + apo-[acyl-carrier protein] <=> adenosine 3',5'-bisphosphate + holo-[acyl-carrier protein]  (intracellular)
   Genes: GYMC61_1089 or MetaCyc_GI3L_1142_MONOMER

20. (R)-4'-Phosphopantothenate:L-cysteine ligase, EC 6.3.2.5
   H(+) + diphosphate(3-) + AMP + N-[(R)-4-phosphonatopantothenoyl]-L-cysteinate <=> ATP + (R)-4'-phosphopantothenate + L-cysteine zwitterion  (intracellular)
   Genes: GYMC61_1950

21. (R)-4'-Phosphopantothenate:L-cysteine ligase, EC 6.3.2.5
   (R)-4'-phosphopantothenate + L-cysteine zwitterion + CTP(3-) <=> H(+) + diphosphate(3-) + CMP + N-[(R)-4-phosphonatopantothenoyl]-L-cysteinate  (intracellular)
   Genes: GYMC61_1950 or MetaCyc_GI3L_2043_MONOMER

22. ATP:pantothenate 4'-phosphotransferase, EC 2.7.1.33
   H(+) + N-[(R)-4-phosphonatopantothenoyl]-L-cysteinate + ADP <=> ATP + N-[(R)-pantothenoyl]-L-cysteinate  (intracellular)
   Genes: GYMC61_0063

23. ATP:pantothenate 4'-phosphotransferase, EC 2.7.1.33
   H(+) + (R)-4'-phosphopantothenate + ADP <=> ATP + (R)-pantothenate  (intracellular)
   Genes: GYMC61_0063 or MetaCyc_GI3L_76_MONOMER

Genes: GYMC61_2214, MetaCyc_GI3L_3700_MONOMER, MetaCyc_GI3L_3703_MONOMER, GYMC61_0853, GYMC61_0262, MetaCyc_GI3L_905_MONOMER, GYMC61_2871, MetaCyc_GI3L_2977_MONOMER, GYMC61_0855, GYMC61_0856, GYMC61_1252, MetaCyc_GI3L_907_MONOMER, MetaCyc_GI3L_908_MONOMER, GYMC61_0502, MetaCyc_GI3L_537_MONOMER, GYMC61_0503, MetaCyc_GI3L_538_MONOMER, GYMC61_0789, MetaCyc_GI3L_841_MONOMER, GYMC61_1089, MetaCyc_GI3L_1142_MONOMER, GYMC61_0063, GYMC61_1950, MetaCyc_GI3L_2043_MONOMER, MetaCyc_GI3L_76_MONOMER, GYMC61_1405, GYMC61_1881, MetaCyc_GI3L_1497_MONOMER, MetaCyc_GI3L_1974_MONOMER, GYMC61_0501, MetaCyc_GI3L_536_MONOMER, GYMC61_0858, MetaCyc_GI3L_910_MONOMER, GYMC61_1872, MetaCyc_GI3L_1965_MONOMER, MetaCyc_GI3L_2307_MONOMER, MetaCyc_GI3L_2305_MONOMER

Subsystem: Pantothenate and CoA biosynthesis